One subsystem of Lactobacillus plantarum strain RI-265 (Tjmoutinho/Lactobacillus), a genome-scale metabolic model of Lactiplantibacillus plantarum: 16 reactions and 19 genes.
The model file names no subsystems; reactions are grouped by the subsystem or pathway that their identifiers have in BiGG, VMH, KEGG or MetaCyc, so a group may be only a fragment of its pathway.

1. UDPglucose 4-epimerase, EC 5.1.3.2
   UDP-glucose ⇌ UDP-galactose  (cytosol)
   Genes: 1590_._622_._peg_._1938 or 1590_._622_._peg_._2357 or 1590_._622_._peg_._2892

2. UDP-D-galactopyranose furanomutase, EC 5.4.99.9
   UDP-galactose ⇌ UDP-D-galacto-1,4-furanose  (cytosol)
   Genes: 1590_._622_._peg_._2268

3. UTP:alpha-D-galactose-1-phosphate uridylyltransferase, EC 2.7.7.10
   UTP + D-Galactose 1-phosphate ⇌ PPi + UDP-galactose  (cytosol)
   Genes: 1590_._622_._peg_._2356 or 1590_._622_._peg_._730

4. D-Galactose 6-phosphate ketol-isomerase, EC 5.3.1.26
   6-Phospho-D-galactose ⇌ D-Tagatose 6-phosphate  (cytosol)
   Genes: 1590_._622_._peg_._3140

5. UTP:D-Tagatose 6-phosphate 1-phosphotransferase, EC 2.7.1.11
   UTP + D-Tagatose 6-phosphate ⇌ UDP + H+ + D-Tagatose 1,6-biphosphate  (cytosol)
   Genes: 1590_._622_._peg_._1658 or 1590_._622_._peg_._461

6. CTP:D-Tagatose 6-phosphate 1-phosphotransferase, EC 2.7.1.11
   CTP + D-Tagatose 6-phosphate ⇌ H+ + CDP + D-Tagatose 1,6-biphosphate  (cytosol)
   Genes: 1590_._622_._peg_._1658 or 1590_._622_._peg_._461

7. ATP:D-tagatose-6-phosphate 1-phosphotransferase, EC 2.7.1.11, 2.7.1.144, 2.7.1.56
   ATP + D-Tagatose 6-phosphate ⇌ ADP + H+ + D-Tagatose 1,6-biphosphate  (cytosol)
   Genes: 1590_._622_._peg_._2901 or 1590_._622_._peg_._810 or (1590_._622_._peg_._1658 or 1590_._622_._peg_._461) or 1590_._622_._peg_._2358

8. ITP:D-Tagatose 6-phosphate 1-phosphotransferase, EC 2.7.1.11
   ITP + D-Tagatose 6-phosphate ⇌ H+ + IDP + D-Tagatose 1,6-biphosphate  (cytosol)
   Genes: 1590_._622_._peg_._1658 or 1590_._622_._peg_._461

9. Galactitol-1-phosphate:NAD oxidoreductase, EC 1.1.1.-, 1.1.1.251
   NAD + Galactitol 1-phosphate ⇌ NADH + H+ + D-Tagatose 6-phosphate  (cytosol)
   Genes: 1590_._622_._peg_._3148 or 1590_._622_._peg_._3148

10. a-galactosidase (stachyose), EC 3.2.1.22
   H2O + Stachyose → Galactose + Melitose  (cytosol)
   Genes: 1590_._622_._peg_._1268 or 1590_._622_._peg_._2361

11. melibiose galactohydrolase, EC 3.2.1.22
   H2O + Melibiose ⇌ D-Glucose + Galactose  (cytosol)
   Genes: 1590_._622_._peg_._1268 or 1590_._622_._peg_._2361

12. ATP:D-galactose 1-phosphotransferase, EC 2.7.1.6
   ATP + Galactose ⇌ ADP + H+ + D-Galactose 1-phosphate  (cytosol)
   Genes: 1590_._622_._peg_._2358

13. Raffinose galactohydrolase, EC 3.2.1.22
   H2O + Melitose → Sucrose + Galactose  (cytosol)
   Genes: 1590_._622_._peg_._1268 or 1590_._622_._peg_._2361

14. sucrose glucohydrolase, EC 3.2.1.10, 3.2.1.20, 3.2.1.48
   H2O + Sucrose → D-Glucose + D-Fructose  (cytosol)
   Genes: 1590_._622_._peg_._1261 or 1590_._622_._peg_._1264 or 1590_._622_._peg_._1279

15. 2-dehydro-3-deoxy-D-galactonate-6-phosphate D-glyceraldehyde-3-phosphate-lyase (pyruvate-forming), EC 4.1.2.21, 4.1.2.55
   2-Dehydro-3-deoxy-D-galactonate 6-phosphate ⇌ Pyruvate + Glyceraldehyde3-phosphate  (cytosol)
   Genes: 1590_._622_._peg_._1053

16. rxn03838, EC 3.2.1.22
   H2O + Manninotriose → Galactose + Melibiose  (cytosol)
   Genes: 1590_._622_._peg_._1268 or 1590_._622_._peg_._2361

Genes: 1590_._622_._peg_._1658, 1590_._622_._peg_._461, 1590_._622_._peg_._2901, 1590_._622_._peg_._810, 1590_._622_._peg_._2358, 1590_._622_._peg_._1938, 1590_._622_._peg_._2357, 1590_._622_._peg_._2892, 1590_._622_._peg_._1261, 1590_._622_._peg_._1264, 1590_._622_._peg_._1279, 1590_._622_._peg_._2268, 1590_._622_._peg_._3140, 1590_._622_._peg_._1268, 1590_._622_._peg_._2361, 1590_._622_._peg_._3148, 1590_._622_._peg_._2356, 1590_._622_._peg_._730, 1590_._622_._peg_._1053

Subsystem: Galactose metabolism